One subsystem of AGORA2 Bifidobacterium bifidum LMG 13195, a genome-scale metabolic model of Bifidobacterium bifidum LMG 13195, version 2.01: 3 reactions and 4 genes.

- ATP + D-glycerate → 3-Phospho-D-glycerate + ADP + H+ in the cytosol. ATP:(R)-Glycerate 3-Phosphotransferase Ec:2.7.1.31, encoded by (WP_003817993.1 or LMG13195_RS00115) or LMG13195_RS08745. MetaNetX MNXR2756.
- Isocitrate + NADP+ ⇌ oxalatosuccinate(3-) + H+ + NADPH in the cytosol. Isocitrate:NADP+ Oxidoreductase (Decarboxylating) Ec:1.1.1.42, encoded by LMG13195_RS08025. KEGG R01899; MetaNetX MNXR105340.
- oxalatosuccinate(3-) + H+ → 2-Oxoglutarate + CO2 in the cytosol. Oxalosuccinate:NADP+ Oxidoreductase (Decarboxylating) Ec:1.1.1.42, encoded by LMG13195_RS08025. KEGG R00268; MetaNetX MNXR105305.

Genes: LMG13195_RS08025, WP_003817993.1, LMG13195_RS00115, LMG13195_RS08745

Subsystem: Unassigned